One subsystem of 2702.98 (emmamglass/Gardnerella_Pangenome), a genome-scale metabolic model of Gardnerella vaginalis: 6 reactions and 9 genes.
The model file names no subsystems; reactions are grouped by the subsystem or pathway that their identifiers have in BiGG, VMH, KEGG or MetaCyc, so a group may be only a fragment of its pathway.
The model names genes by KEGG entries, such as vei:Veis_0353. These are probably homologs, not this organism's own genes.

reaction | equation | compartment | EC | gene rule | PMID
2-phenylacetamide amidohydrolase | 2-Phenylacetamide + H2O + H+ ⇌ PACT + NH3 | cytosol | 3.5.1.4 | vei:Veis_0353 or lagg:B0E33_10030 | -
Phenylacetate-Coa Ligase | ATP + CoA + PACT → Phenylacetyl-CoA + PPi + AMP + 2 H+ | cytosol | 6.2.1.30 | dwd:DSCW_47150 or dba:Dbac_1405 | -
N-Benzoylglycine amidohydrolase | Hippurate + H2O ⇌ Glycine + Benzoate | cytosol | 3.5.1.32 | bpsl:WS57_11065 | -
Phenylalanine Transaminase | L-Glutamate + Phenylpyruvate ⇌ 2-Oxoglutarate + L-Phenylalanine | cytosol | 2.6.1.1, 2.6.1.5, 2.6.1.57 | gvg:HMPREF0421_20325 or gvg:HMPREF0421_21299 | -
Phenylpyruvate keto-enol-isomerase | Phenylpyruvate ⇌ enol-Phenylpyruvate | cytosol | 5.3.2.1 | sye:Syncc9902_1470 | -
Acetaldehyde Dehydrogenase (Acetylating) | NAD + CoA + Acetaldehyde ⇌ NADH + Acetyl-CoA + H+ | cytosol | 1.2.1.10 | gvh:HMPREF9231_0240 | -

Genes: vei:Veis_0353, lagg:B0E33_10030, dwd:DSCW_47150, dba:Dbac_1405, bpsl:WS57_11065, gvg:HMPREF0421_20325, gvg:HMPREF0421_21299, sye:Syncc9902_1470, gvh:HMPREF9231_0240

Subsystem: Phenylalanine metabolism